AGORA2 Acinetobacter baumannii Naval 72: Butanoate metabolism
Organism: Acinetobacter baumannii Naval 72
12 reactions and 23 genes.

1. Acetyl-CoA:acetoacetyl-CoA transferase, reversible, EC 2.8.3.8
   Acetoacetyl-CoA + Acetate <-> Acetoacetate + Acetyl-CoA  (cytosol)
   Genes: unknown gene and ACINNAV72_RS05840

2. acetoin dehydrogenase complex, EC 2.3.1.190
   (R)-Acetoin + CoA + NAD+ <-> Acetaldehyde + Acetyl-CoA + H+ + NADH  (cytosol)
   Genes: ACINNAV72_RS05685 and ACINNAV72_RS05670 and ACINNAV72_RS05680 and ACINNAV72_RS05675

3. Acetyl-CoA:butyrate-CoA transferase, reversible, EC 2.8.3.8
   Acetate + Butanoyl-CoA <-> Acetyl-CoA + Butyrate  (cytosol)
   Genes: unknown gene and ACINNAV72_RS05840

4. acyl-CoA dehydrogenase (hexanoyl-CoA), EC 1.3.8.1
   H+ + trans-Hex-2-enoyl-CoA + NADH <-> Hexanoyl-CoA (n-C6:0CoA) + NAD+  (cytosol)
   Genes: ACINNAV72_RS15540 or ACINNAV72_RS08550 or ACINNAV72_RS11950 or ACINNAV72_RS22015 or ACINNAV72_RS09555 or ACINNAV72_RS08820

5. R R butanediol dehydrogenase, EC 1.1.1.4
   R R 2 3 Butanediol + NAD+ <-> (R)-Acetoin + H+ + NADH  (cytosol)
   Genes: ACINNAV72_RS05695

6. Hydroxymethylglutaryl-CoA lyase, EC 4.1.3.4
   Hydroxymethylglutaryl-CoA -> Acetoacetate + Acetyl-CoA  (cytosol)
   Genes: ACINNAV72_RS12675

7. malate decarboxylating oxidoreductase (decarboxylating), EC 1.1.1.83
   D-Malate + NAD+ -> CO2 + NADH + Pyruvate  (cytosol)
   Genes: ACINNAV72_RS17145 and ACINNAV72_RS17145

8. acetoacetyl-CoA reductase reversible
   Acetoacetyl-CoA + H+ + NADPH -> (S)-3-hydroxybutanoyl-CoA(4-) + NADP+  (cytosol)
   Genes: ACINNAV72_RS12605

9. (S)-3-Hydroxybutanoyl-coa[c] 3-epimerase, EC 5.1.2.3
   (S)-3-hydroxybutanoyl-CoA(4-) <-> (R)-3-hydroxybutanoyl-CoA(4-)  (cytosol)
   Genes: ACINNAV72_RS12920 or ACINNAV72_RS18425

10. (S,S)-Butane-2,3-diol:NAD+ oxidoreductase, EC 1.1.1.76
   (S,S)-2,3-Butanediol + NAD+ <-> (S)-Acetoin + H+ + NADH  (cytosol)
   Genes: ACINNAV72_RS05695 or ACINNAV72_RS05690

11. acyl-CoA dehydrogenase (butanoyl-CoA), EC 1.3.8.1
   crotonoyl-CoA(4-) + H+ + NADH <-> Butanoyl-CoA + NAD+  (cytosol)
   Genes: (ACINNAV72_RS08820 or ACINNAV72_RS22015 or ACINNAV72_RS09555 or ACINNAV72_RS11950 or ACINNAV72_RS08550 or ACINNAV72_RS15540) or (ACINNAV72_RS09435 or ACINNAV72_RS12565 or ACINNAV72_RS12620 or ACINNAV72_RS22055)

12. acyl-CoA dehydrogenase (butanoyl-CoA)
   Butanoyl-CoA + FAD -> crotonoyl-CoA(4-) + FADH2  (cytosol)
   Genes: ACINNAV72_RS12695